Metabolic pathways - Staphylococcus roterodami (part 1 of 6)
KEGG pathway srot01100
Organism: Staphylococcus roterodami (Prokaryotes > Bacteria > Bacilli > Staphylococcus)
The steps and any description are KEGG's general ones. This genome's genes are matched to them by orthology.
Class: Pathway map

Fatty acid biosynthesis, elongation (module M00083, complete in this genome)
1) Acetyl-[acyl-carrier protein] + Malonyl-[acyl-carrier protein] <=> Acetoacetyl-[acp]. Acetyl-[acyl-carrier protein] + Malonyl-[acyl-carrier protein] <=> Acetoacetyl-[acp] + CO2 + Acyl-carrier protein (R04355, EC 2.3.1.179). Catalysed by 3-oxoacyl-[acyl-carrier-protein] synthase II: fabF (ML435_04430).
2) Acetoacetyl-[acp] <=> (3R)-3-Hydroxybutanoyl-[acyl-carrier protein]. (3R)-3-Hydroxybutanoyl-[acyl-carrier protein] + NADP+ <=> Acetoacetyl-[acp] + NADPH + H+ (R04533, EC 1.1.1.100). Catalysed by 3-oxoacyl-[acyl-carrier protein] reductase: fabG (ML435_05650), ML435_05890.
3) (3R)-3-Hydroxybutanoyl-[acyl-carrier protein] <=> But-2-enoyl-[acyl-carrier protein]. (3R)-3-Hydroxybutanoyl-[acyl-carrier protein] <=> But-2-enoyl-[acyl-carrier protein] + H2O (R04428, EC 4.2.1.59). Catalysed by 3-hydroxyacyl-[acyl-carrier-protein] dehydratase: fabZ (ML435_10015).
4) But-2-enoyl-[acyl-carrier protein] <=> Butyryl-[acp]. Butyryl-[acp] + NAD+ <=> But-2-enoyl-[acyl-carrier protein] + NADH + H+ (R04429, EC 1.3.1.9). Catalysed by enoyl-[acyl-carrier protein] reductase I: fabI (ML435_04560). Alternatively: Butyryl-[acp] + NADP+ <=> But-2-enoyl-[acyl-carrier protein] + NADPH + H+ (R04430, EC 1.3.1.10). Catalysed by enoyl-[acyl-carrier protein] reductase I: fabI.
5) Butyryl-[acp] + Malonyl-[acyl-carrier protein] <=> 3-Oxohexanoyl-[acp]. Butyryl-[acp] + Malonyl-[acyl-carrier protein] <=> 3-Oxohexanoyl-[acp] + CO2 + Acyl-carrier protein (R04952, EC 2.3.1.179). Catalysed by 3-oxoacyl-[acyl-carrier-protein] synthase II: fabF.
6) 3-Oxohexanoyl-[acp] <=> (3R)-3-Hydroxyhexanoyl-[acyl-carrier protein]. (3R)-3-Hydroxyhexanoyl-[acyl-carrier protein] + NADP+ <=> 3-Oxohexanoyl-[acp] + NADPH + H+ (R04953, EC 1.1.1.100). Catalysed by 3-oxoacyl-[acyl-carrier protein] reductase: fabG, ML435_05890.
7) (3R)-3-Hydroxyhexanoyl-[acyl-carrier protein] <=> trans-Hex-2-enoyl-[acp]. (3R)-3-Hydroxyhexanoyl-[acyl-carrier protein] <=> trans-Hex-2-enoyl-[acp] + H2O (R04954, EC 4.2.1.59). Catalysed by 3-hydroxyacyl-[acyl-carrier-protein] dehydratase: fabZ.
8) trans-Hex-2-enoyl-[acp] <=> Hexanoyl-[acp]. Hexanoyl-[acp] + NAD+ <=> trans-Hex-2-enoyl-[acp] + NADH + H+ (R04955, EC 1.3.1.9). Catalysed by enoyl-[acyl-carrier protein] reductase I: fabI. Alternatively: Hexanoyl-[acp] + NADP+ <=> trans-Hex-2-enoyl-[acp] + NADPH + H+ (R04956, EC 1.3.1.10). Catalysed by enoyl-[acyl-carrier protein] reductase I: fabI.
9) Hexanoyl-[acp] + Malonyl-[acyl-carrier protein] <=> 3-Oxooctanoyl-[acp]. Hexanoyl-[acp] + Malonyl-[acyl-carrier protein] <=> 3-Oxooctanoyl-[acp] + CO2 + Acyl-carrier protein (R04957, EC 2.3.1.179). Catalysed by 3-oxoacyl-[acyl-carrier-protein] synthase II: fabF.
10) 3-Oxooctanoyl-[acp] <=> (3R)-3-Hydroxyoctanoyl-[acyl-carrier protein]. (3R)-3-Hydroxyoctanoyl-[acyl-carrier protein] + NADP+ <=> 3-Oxooctanoyl-[acp] + NADPH + H+ (R04536, EC 1.1.1.100). Catalysed by 3-oxoacyl-[acyl-carrier protein] reductase: fabG, ML435_05890.
11) (3R)-3-Hydroxyoctanoyl-[acyl-carrier protein] <=> trans-Oct-2-enoyl-[acp]. (3R)-3-Hydroxyoctanoyl-[acyl-carrier protein] <=> trans-Oct-2-enoyl-[acp] + H2O (R04537, EC 4.2.1.59). Catalysed by 3-hydroxyacyl-[acyl-carrier-protein] dehydratase: fabZ.
12) trans-Oct-2-enoyl-[acp] <=> Octanoyl-[acp]. Octanoyl-[acp] + NAD+ <=> trans-Oct-2-enoyl-[acp] + NADH + H+ (R04958, EC 1.3.1.9). Catalysed by enoyl-[acyl-carrier protein] reductase I: fabI. Alternatively: Octanoyl-[acp] + NADP+ <=> trans-Oct-2-enoyl-[acp] + NADPH + H+ (R04959, EC 1.3.1.10). Catalysed by enoyl-[acyl-carrier protein] reductase I: fabI.
13) Octanoyl-[acp] + Malonyl-[acyl-carrier protein] <=> 3-Oxodecanoyl-[acp]. Octanoyl-[acp] + Malonyl-[acyl-carrier protein] <=> 3-Oxodecanoyl-[acp] + CO2 + Acyl-carrier protein (R04960, EC 2.3.1.179). Catalysed by 3-oxoacyl-[acyl-carrier-protein] synthase II: fabF.
14) 3-Oxodecanoyl-[acp] <=> (3R)-3-Hydroxydecanoyl-[acyl-carrier protein]. (3R)-3-Hydroxydecanoyl-[acyl-carrier protein] + NADP+ <=> 3-Oxodecanoyl-[acp] + NADPH (R04534, EC 1.1.1.100). Catalysed by 3-oxoacyl-[acyl-carrier protein] reductase: fabG, ML435_05890.
15) (3R)-3-Hydroxydecanoyl-[acyl-carrier protein] <=> trans-Dec-2-enoyl-[acp]. (3R)-3-Hydroxydecanoyl-[acyl-carrier protein] <=> trans-Dec-2-enoyl-[acp] + H2O (R04535, EC 4.2.1.59). Catalysed by 3-hydroxyacyl-[acyl-carrier-protein] dehydratase: fabZ.
16) trans-Dec-2-enoyl-[acp] <=> Decanoyl-[acp]. Decanoyl-[acp] + NAD+ <=> trans-Dec-2-enoyl-[acp] + NADH + H+ (R04961, EC 1.3.1.9). Catalysed by enoyl-[acyl-carrier protein] reductase I: fabI. Alternatively: Decanoyl-[acp] + NADP+ <=> trans-Dec-2-enoyl-[acp] + NADPH + H+ (R04962, EC 1.3.1.10). Catalysed by enoyl-[acyl-carrier protein] reductase I: fabI.
17) Decanoyl-[acp] + Malonyl-[acyl-carrier protein] <=> 3-Oxododecanoyl-[acp]. Decanoyl-[acp] + Malonyl-[acyl-carrier protein] <=> 3-Oxododecanoyl-[acp] + CO2 + Acyl-carrier protein (R04963, EC 2.3.1.179). Catalysed by 3-oxoacyl-[acyl-carrier-protein] synthase II: fabF.
18) 3-Oxododecanoyl-[acp] <=> (3R)-3-Hydroxydodecanoyl-[acyl-carrier protein]. (3R)-3-Hydroxydodecanoyl-[acyl-carrier protein] + NADP+ <=> 3-Oxododecanoyl-[acp] + NADPH + H+ (R04964, EC 1.1.1.100). Catalysed by 3-oxoacyl-[acyl-carrier protein] reductase: fabG, ML435_05890.
19) (3R)-3-Hydroxydodecanoyl-[acyl-carrier protein] <=> trans-Dodec-2-enoyl-[acp]. (3R)-3-Hydroxydodecanoyl-[acyl-carrier protein] <=> trans-Dodec-2-enoyl-[acp] + H2O (R04965, EC 4.2.1.59). Catalysed by 3-hydroxyacyl-[acyl-carrier-protein] dehydratase: fabZ.
20) trans-Dodec-2-enoyl-[acp] <=> Dodecanoyl-[acyl-carrier protein]. Dodecanoyl-[acyl-carrier protein] + NAD+ <=> trans-Dodec-2-enoyl-[acp] + NADH + H+ (R04724, EC 1.3.1.9). Catalysed by enoyl-[acyl-carrier protein] reductase I: fabI. Alternatively: Dodecanoyl-[acyl-carrier protein] + NADP+ <=> trans-Dodec-2-enoyl-[acp] + NADPH + H+ (R04725, EC 1.3.1.10). Catalysed by enoyl-[acyl-carrier protein] reductase I: fabI.
21) Dodecanoyl-[acyl-carrier protein] + Malonyl-[acyl-carrier protein] <=> 3-Oxotetradecanoyl-[acp]. Dodecanoyl-[acyl-carrier protein] + Malonyl-[acyl-carrier protein] <=> 3-Oxotetradecanoyl-[acp] + CO2 + Acyl-carrier protein (R04726, EC 2.3.1.179). Catalysed by 3-oxoacyl-[acyl-carrier-protein] synthase II: fabF.
22) 3-Oxotetradecanoyl-[acp] <=> (3R)-3-Hydroxytetradecanoyl-[acyl-carrier protein]. (3R)-3-Hydroxytetradecanoyl-[acyl-carrier protein] + NADP+ <=> 3-Oxotetradecanoyl-[acp] + NADPH + H+ (R04566, EC 1.1.1.100). Catalysed by 3-oxoacyl-[acyl-carrier protein] reductase: fabG, ML435_05890.
23) (3R)-3-Hydroxytetradecanoyl-[acyl-carrier protein] <=> trans-Tetradec-2-enoyl-[acp]. (3R)-3-Hydroxytetradecanoyl-[acyl-carrier protein] <=> trans-Tetradec-2-enoyl-[acp] + H2O (R04568, EC 4.2.1.59). Catalysed by 3-hydroxyacyl-[acyl-carrier-protein] dehydratase: fabZ.
24) trans-Tetradec-2-enoyl-[acp] <=> Tetradecanoyl-[acp]. Tetradecanoyl-[acp] + NAD+ <=> trans-Tetradec-2-enoyl-[acp] + NADH + H+ (R04966, EC 1.3.1.9). Catalysed by enoyl-[acyl-carrier protein] reductase I: fabI. Alternatively: Tetradecanoyl-[acp] + NADP+ <=> trans-Tetradec-2-enoyl-[acp] + NADPH + H+ (R04967, EC 1.3.1.10). Catalysed by enoyl-[acyl-carrier protein] reductase I: fabI.
25) Tetradecanoyl-[acp] + Malonyl-[acyl-carrier protein] <=> 3-Oxohexadecanoyl-[acp]. Tetradecanoyl-[acp] + Malonyl-[acyl-carrier protein] <=> 3-Oxohexadecanoyl-[acp] + CO2 + Acyl-carrier protein (R04968, EC 2.3.1.179). Catalysed by 3-oxoacyl-[acyl-carrier-protein] synthase II: fabF.
26) 3-Oxohexadecanoyl-[acp] <=> (3R)-3-Hydroxypalmitoyl-[acyl-carrier protein]. (3R)-3-Hydroxypalmitoyl-[acyl-carrier protein] + NADP+ <=> 3-Oxohexadecanoyl-[acp] + NADPH + H+ (R04543, EC 1.1.1.100). Catalysed by 3-oxoacyl-[acyl-carrier protein] reductase: fabG, ML435_05890.
27) (3R)-3-Hydroxypalmitoyl-[acyl-carrier protein] <=> trans-Hexadec-2-enoyl-[acp]. (3R)-3-Hydroxypalmitoyl-[acyl-carrier protein] <=> trans-Hexadec-2-enoyl-[acp] + H2O (R04544, EC 4.2.1.59). Catalysed by 3-hydroxyacyl-[acyl-carrier-protein] dehydratase: fabZ.
28) trans-Hexadec-2-enoyl-[acp] <=> Hexadecanoyl-[acp]. Hexadecanoyl-[acp] + NAD+ <=> trans-Hexadec-2-enoyl-[acp] + NADH + H+ (R04969, EC 1.3.1.9). Catalysed by enoyl-[acyl-carrier protein] reductase I: fabI. Alternatively: Hexadecanoyl-[acp] + NADP+ <=> trans-Hexadec-2-enoyl-[acp] + NADPH + H+ (R04970, EC 1.3.1.10). Catalysed by enoyl-[acyl-carrier protein] reductase I: fabI.

Citrate cycle (TCA cycle, Krebs cycle) (module M00009, complete in this genome)
1) Acetyl-CoA + Oxaloacetate <=> Citrate. Citrate + CoA <=> Acetyl-CoA + H2O + Oxaloacetate (R00351, EC 2.3.3.5). Catalysed by 2-methylcitrate synthase: ML435_07950.
2) Citrate <=> Isocitrate. Citrate <=> cis-Aconitate + H2O (R01325, EC 4.2.1.3). Catalysed by aconitate hydratase A / 2-methylisocitrate dehydratase: acnA (ML435_06260). Then: Isocitrate <=> cis-Aconitate + H2O (R01900, EC 4.2.1.3). Catalysed by aconitate hydratase A / 2-methylisocitrate dehydratase: acnA. Alternatively: Citrate <=> Isocitrate (R01324, EC 4.2.1.3). Catalysed by aconitate hydratase A / 2-methylisocitrate dehydratase: acnA.
3) Isocitrate <=> 2-Oxoglutarate. Isocitrate + NADP+ <=> Oxalosuccinate + NADPH + H+ (R01899, EC 1.1.1.42). Catalysed by isocitrate dehydrogenase: icd (ML435_07945). Then: Oxalosuccinate <=> 2-Oxoglutarate + CO2 (R00268, EC 1.1.1.42). Catalysed by isocitrate dehydrogenase: icd. Alternatively: Isocitrate + NADP+ <=> 2-Oxoglutarate + CO2 + NADPH + H+ (R00267, EC 1.1.1.42). Catalysed by isocitrate dehydrogenase: icd.
4) 2-Oxoglutarate + Enzyme N6-(lipoyl)lysine => [Dihydrolipoyllysine-residue succinyltransferase] S-succinyldihydrolipoyllysine. 2-Oxoglutarate + Thiamin diphosphate <=> 3-Carboxy-1-hydroxypropyl-ThPP + CO2 (R00621, EC 1.2.4.2). Catalysed by 2-oxoglutarate dehydrogenase E1 component: ML435_06570. Then: 3-Carboxy-1-hydroxypropyl-ThPP + Enzyme N6-(lipoyl)lysine <=> [Dihydrolipoyllysine-residue succinyltransferase] S-succinyldihydrolipoyllysine + Thiamin diphosphate (R03316, EC 1.2.4.2). Catalysed by 2-oxoglutarate dehydrogenase E1 component: ML435_06570. Alternatively: 2-Oxoglutarate + Enzyme N6-(lipoyl)lysine <=> [Dihydrolipoyllysine-residue succinyltransferase] S-succinyldihydrolipoyllysine + CO2 (R01700, EC 1.2.4.2). Catalysed by 2-oxoglutarate dehydrogenase E1 component: ML435_06570.
5) [Dihydrolipoyllysine-residue succinyltransferase] S-succinyldihydrolipoyllysine => Succinyl-CoA + Enzyme N6-(dihydrolipoyl)lysine. Succinyl-CoA + Enzyme N6-(dihydrolipoyl)lysine <=> CoA + [Dihydrolipoyllysine-residue succinyltransferase] S-succinyldihydrolipoyllysine (R02570, EC 2.3.1.61). Catalysed by 2-oxoglutarate dehydrogenase E2 component (dihydrolipoamide succinyltransferase): sucB (ML435_06565).
6) Enzyme N6-(dihydrolipoyl)lysine <=> Enzyme N6-(lipoyl)lysine. Enzyme N6-(dihydrolipoyl)lysine + NAD+ <=> Enzyme N6-(lipoyl)lysine + NADH + H+ (R07618, EC 1.8.1.4). Catalysed by dihydrolipoyl dehydrogenase: lpdA (ML435_04990), lpdA (ML435_07100).
  Alternative to steps 4-5: 2-Oxoglutarate <=> Succinyl-CoA. 2 Reduced ferredoxin + Succinyl-CoA + CO2 + 2 H+ <=> 2 Oxidized ferredoxin + 2-Oxoglutarate + CoA (R01197, EC 1.2.7.11, 1.2.7.3). Catalysed by 2-oxoglutarate/2-oxoacid ferredoxin oxidoreductase subunit alpha: ML435_05935; 2-oxoglutarate/2-oxoacid ferredoxin oxidoreductase subunit beta: ML435_05940.
7) Succinyl-CoA <=> Succinate. ATP + Succinate + CoA <=> ADP + Orthophosphate + Succinyl-CoA (R00405, EC 6.2.1.5). Catalysed by succinyl-CoA synthetase alpha subunit: sucD (ML435_05725); succinyl-CoA synthetase beta subunit: sucC (ML435_05720).
8) Succinate <=> Fumarate. Quinone + Succinate <=> Hydroquinone + Fumarate (R02164, EC 1.3.5.1). Catalysed by succinate dehydrogenase flavoprotein subunit: sdhA (ML435_05245); succinate dehydrogenase iron-sulfur subunit: sdhB (ML435_05250); succinate dehydrogenase cytochrome b subunit: ML435_05240.
9) Fumarate <=> (S)-Malate. (S)-Malate <=> Fumarate + H2O (R01082, EC 4.2.1.2). Catalysed by fumarate hydratase, class II: fumC (ML435_08995).
10) (S)-Malate <=> Oxaloacetate. (S)-Malate + Quinone <=> Oxaloacetate + Hydroquinone (R00361, EC 1.1.5.4). Catalysed by malate dehydrogenase (quinone): mqo (ML435_11360), mqo (ML435_12555).

Tetrahydrofolate biosynthesis, GTP => THF (module M00126, complete in this genome)
1) GTP <=> Formamidopyrimidine nucleoside triphosphate. GTP + H2O <=> Formamidopyrimidine nucleoside triphosphate (R00428, EC 3.5.4.16). Catalysed by GTP cyclohydrolase IB: folE2 (ML435_02615).
2) Formamidopyrimidine nucleoside triphosphate <=> 2,5-Diaminopyrimidine nucleoside triphosphate. Formamidopyrimidine nucleoside triphosphate + H2O <=> 2,5-Diaminopyrimidine nucleoside triphosphate + Formate (R05046, EC 3.5.4.16). Catalysed by GTP cyclohydrolase IB: folE2.
3) 2,5-Diaminopyrimidine nucleoside triphosphate <=> 2,5-Diamino-6-(5'-triphosphoryl-3',4'-trihydroxy-2'-oxopentyl)-amino-4-oxopyrimidine (R05048, EC 3.5.4.16). Catalysed by GTP cyclohydrolase IB: folE2.
4) 2,5-Diamino-6-(5'-triphosphoryl-3',4'-trihydroxy-2'-oxopentyl)-amino-4-oxopyrimidine <=> 7,8-Dihydroneopterin 3'-triphosphate. 7,8-Dihydroneopterin 3'-triphosphate + H2O <=> 2,5-Diamino-6-(5'-triphosphoryl-3',4'-trihydroxy-2'-oxopentyl)-amino-4-oxopyrimidine (R04639, EC 3.5.4.16). Catalysed by GTP cyclohydrolase IB: folE2.
5) 7,8-Dihydroneopterin 3'-triphosphate <=> Dihydroneopterin phosphate. Reaction R04638. No gene is listed for this step.
6) Dihydroneopterin phosphate <=> 7,8-Dihydroneopterin. Reaction R04621. No gene is listed for this step.
  Alternative to steps 5-6: 7,8-Dihydroneopterin 3'-triphosphate <=> 7,8-Dihydroneopterin. 7,8-Dihydroneopterin 3'-triphosphate + 3 H2O <=> 7,8-Dihydroneopterin + 3 Orthophosphate (R04620, EC 3.1.3.1). Catalysed by alkaline phosphatase: ML435_12680.
7) 7,8-Dihydroneopterin <=> 6-(Hydroxymethyl)-7,8-dihydropterin. 7,8-Dihydroneopterin <=> Glycolaldehyde + 6-(Hydroxymethyl)-7,8-dihydropterin (R03504, EC 4.1.2.25). Catalysed by 7,8-dihydroneopterin aldolase/epimerase/oxygenase: folB (ML435_02285).
8) 6-(Hydroxymethyl)-7,8-dihydropterin <=> 6-Hydroxymethyl-7,8-dihydropterin diphosphate. ATP + 6-(Hydroxymethyl)-7,8-dihydropterin <=> AMP + 6-Hydroxymethyl-7,8-dihydropterin diphosphate (R03503, EC 2.7.6.3). Catalysed by 2-amino-4-hydroxy-6-hydroxymethyldihydropteridine diphosphokinase: folK (ML435_02290).
9) From the product of step 7: 6-(Hydroxymethyl)-7,8-dihydropterin <=> Dihydropteroate. 6-(Hydroxymethyl)-7,8-dihydropterin + 4-Aminobenzoate <=> Dihydropteroate + H2O (R03066, EC 2.5.1.15). Catalysed by dihydropteroate synthase: folP (ML435_02280).
10) From the product of step 8: 6-Hydroxymethyl-7,8-dihydropterin diphosphate <=> Dihydropteroate. 6-Hydroxymethyl-7,8-dihydropterin diphosphate + 4-Aminobenzoate <=> Diphosphate + Dihydropteroate (R03067, EC 2.5.1.15). Catalysed by dihydropteroate synthase: folP.
11) Dihydropteroate <=> Dihydrofolate. ATP + Dihydropteroate + L-Glutamate <=> ADP + Orthophosphate + Dihydrofolate (R02237, EC 6.3.2.12, 6.3.2.17). Catalysed by dihydrofolate synthase / folylpolyglutamate synthase: ML435_07785.
12) Dihydrofolate <=> Tetrahydrofolate. Tetrahydrofolate + NAD+ <=> Dihydrofolate + NADH + H+ (R00936, EC 1.5.1.3). Catalysed by dihydrofolate reductase: ML435_06635. Alternatively: Tetrahydrofolate + NADP+ <=> Dihydrofolate + NADPH + H+ (R00939, EC 1.5.1.3). Catalysed by dihydrofolate reductase: ML435_06635.

Valine/isoleucine biosynthesis, pyruvate => valine / 2-oxobutanoate => isoleucine (module M00019, complete in this genome)
1) Pyruvate <=> (S)-2-Acetolactate. (S)-2-Acetolactate + CO2 <=> 2 Pyruvate (R00226, EC 2.2.1.6). Catalysed by acetolactate synthase I/II/III large subunit: ilvB (ML435_09785), alsS (ML435_10595); acetolactate synthase I/III small subunit: ML435_09790.
2) (S)-2-Acetolactate <=> 3-Hydroxy-3-methyl-2-oxobutanoic acid (R05071, EC 1.1.1.86). Catalysed by ketol-acid reductoisomerase: ilvC (ML435_09795).
3) 3-Hydroxy-3-methyl-2-oxobutanoic acid => (R)-2,3-Dihydroxy-3-methylbutanoate. (R)-2,3-Dihydroxy-3-methylbutanoate + NADP+ <=> 3-Hydroxy-3-methyl-2-oxobutanoic acid + NADPH + H+ (R04440, EC 1.1.1.86). Catalysed by ketol-acid reductoisomerase: ilvC.
  Alternative to steps 2-3: (S)-2-Acetolactate => (R)-2,3-Dihydroxy-3-methylbutanoate. (R)-2,3-Dihydroxy-3-methylbutanoate + NADP+ <=> (S)-2-Acetolactate + NADPH + H+ (R04439, EC 1.1.1.86). Catalysed by ketol-acid reductoisomerase: ilvC.
4) (R)-2,3-Dihydroxy-3-methylbutanoate <=> 3-Methyl-2-oxobutanoic acid. (R)-2,3-Dihydroxy-3-methylbutanoate <=> 3-Methyl-2-oxobutanoic acid + H2O (R04441, EC 4.2.1.9). Catalysed by dihydroxy-acid dehydratase: ilvD (ML435_09780).
5) 3-Methyl-2-oxobutanoic acid <=> L-Valine. L-Valine + 2-Oxoglutarate <=> 3-Methyl-2-oxobutanoic acid + L-Glutamate (R01214, EC 2.6.1.42). Catalysed by branched-chain amino acid aminotransferase: ML435_02565.
6) New starting compound: 2-Oxobutanoate <=> (S)-2-Aceto-2-hydroxybutanoate. Pyruvate + 2-Oxobutanoate <=> (S)-2-Aceto-2-hydroxybutanoate + CO2 (R08648, EC 2.2.1.6). Catalysed by acetolactate synthase I/II/III large subunit: ilvB, alsS; acetolactate synthase I/III small subunit: ML435_09790.
7) (S)-2-Aceto-2-hydroxybutanoate <=> (R)-3-Hydroxy-3-methyl-2-oxopentanoate (R05069, EC 1.1.1.86). Catalysed by ketol-acid reductoisomerase: ilvC.
8) (R)-3-Hydroxy-3-methyl-2-oxopentanoate => (R)-2,3-Dihydroxy-3-methylpentanoate. (R)-2,3-Dihydroxy-3-methylpentanoate + NADP+ <=> (R)-3-Hydroxy-3-methyl-2-oxopentanoate + NADPH + H+ (R05068, EC 1.1.1.86). Catalysed by ketol-acid reductoisomerase: ilvC.
9) (R)-2,3-Dihydroxy-3-methylpentanoate <=> (S)-3-Methyl-2-oxopentanoic acid. (R)-2,3-Dihydroxy-3-methylpentanoate <=> (S)-3-Methyl-2-oxopentanoic acid + H2O (R05070, EC 4.2.1.9). Catalysed by dihydroxy-acid dehydratase: ilvD.
10) (S)-3-Methyl-2-oxopentanoic acid <=> L-Isoleucine. L-Isoleucine + 2-Oxoglutarate <=> (S)-3-Methyl-2-oxopentanoic acid + L-Glutamate (R02199, EC 2.6.1.42). Catalysed by branched-chain amino acid aminotransferase: ML435_02565.

De novo purine biosynthesis, PRPP + glutamine => IMP (module M00048, complete in this genome)
1) 5-Phospho-alpha-D-ribose 1-diphosphate + L-Glutamine <=> 5-Phosphoribosylamine. 5-Phosphoribosylamine + Diphosphate + L-Glutamate <=> L-Glutamine + 5-Phospho-alpha-D-ribose 1-diphosphate + H2O (R01072, EC 2.4.2.14). Catalysed by amidophosphoribosyltransferase: purF (ML435_04865).
2) 5-Phosphoribosylamine <=> 5'-Phosphoribosylglycinamide. ATP + 5-Phosphoribosylamine + Glycine <=> ADP + Orthophosphate + 5'-Phosphoribosylglycinamide (R04144, EC 6.3.4.13). Catalysed by phosphoribosylamine---glycine ligase: purD (ML435_04885).
3) 5'-Phosphoribosylglycinamide <=> 5'-Phosphoribosyl-N-formylglycinamide. 10-Formyltetrahydrofolate + 5'-Phosphoribosylglycinamide <=> Tetrahydrofolate + 5'-Phosphoribosyl-N-formylglycinamide (R04325, EC 2.1.2.2). Catalysed by phosphoribosylglycinamide formyltransferase 1: purN (ML435_04875).
4) 5'-Phosphoribosyl-N-formylglycinamide <=> 2-(Formamido)-N1-(5'-phosphoribosyl)acetamidine. ATP + 5'-Phosphoribosyl-N-formylglycinamide + L-Glutamine + H2O <=> ADP + Orthophosphate + 2-(Formamido)-N1-(5'-phosphoribosyl)acetamidine + L-Glutamate (R04463, EC 6.3.5.3). Catalysed by phosphoribosylformylglycinamidine synthase subunit PurS: purS (ML435_04850); phosphoribosylformylglycinamidine synthase subunit PurQ / glutaminase: purQ (ML435_04855); phosphoribosylformylglycinamidine synthase subunit PurL: purL (ML435_04860).
5) 2-(Formamido)-N1-(5'-phosphoribosyl)acetamidine <=> Aminoimidazole ribotide. ATP + 2-(Formamido)-N1-(5'-phosphoribosyl)acetamidine <=> ADP + Orthophosphate + Aminoimidazole ribotide (R04208, EC 6.3.3.1). Catalysed by phosphoribosylformylglycinamidine cyclo-ligase: purM (ML435_04870).
6) Aminoimidazole ribotide <=> 5-Carboxyamino-1-(5-phospho-D-ribosyl)imidazole. ATP + Aminoimidazole ribotide + HCO3- <=> ADP + Orthophosphate + 5-Carboxyamino-1-(5-phospho-D-ribosyl)imidazole (R07404, EC 6.3.4.18). Catalysed by 5-(carboxyamino)imidazole ribonucleotide synthase: purK (ML435_04840).
7) 5-Carboxyamino-1-(5-phospho-D-ribosyl)imidazole <=> 1-(5-Phospho-D-ribosyl)-5-amino-4-imidazolecarboxylate (R07405, EC 5.4.99.18). Catalysed by 5-(carboxyamino)imidazole ribonucleotide mutase: purE (ML435_04835).
8) 1-(5-Phospho-D-ribosyl)-5-amino-4-imidazolecarboxylate <=> 1-(5'-Phosphoribosyl)-5-amino-4-(N-succinocarboxamide)-imidazole. ATP + 1-(5-Phospho-D-ribosyl)-5-amino-4-imidazolecarboxylate + L-Aspartate <=> ADP + Orthophosphate + 1-(5'-Phosphoribosyl)-5-amino-4-(N-succinocarboxamide)-imidazole (R04591, EC 6.3.2.6). Catalysed by phosphoribosylaminoimidazole-succinocarboxamide synthase: ML435_04845.
9) 1-(5'-Phosphoribosyl)-5-amino-4-(N-succinocarboxamide)-imidazole <=> 1-(5'-Phosphoribosyl)-5-amino-4-imidazolecarboxamide. 1-(5'-Phosphoribosyl)-5-amino-4-(N-succinocarboxamide)-imidazole <=> Fumarate + 1-(5'-Phosphoribosyl)-5-amino-4-imidazolecarboxamide (R04559, EC 4.3.2.2). Catalysed by adenylosuccinate lyase: purB (ML435_09460).
10) 1-(5'-Phosphoribosyl)-5-amino-4-imidazolecarboxamide <=> 1-(5'-Phosphoribosyl)-5-formamido-4-imidazolecarboxamide. 10-Formyltetrahydrofolate + 1-(5'-Phosphoribosyl)-5-amino-4-imidazolecarboxamide <=> Tetrahydrofolate + 1-(5'-Phosphoribosyl)-5-formamido-4-imidazolecarboxamide (R04560, EC 2.1.2.3). Catalysed by phosphoribosylaminoimidazolecarboxamide formyltransferase / IMP cyclohydrolase: purH (ML435_04880).
11) 1-(5'-Phosphoribosyl)-5-formamido-4-imidazolecarboxamide <=> IMP. IMP + H2O <=> 1-(5'-Phosphoribosyl)-5-formamido-4-imidazolecarboxamide (R01127, EC 3.5.4.10). Catalysed by phosphoribosylaminoimidazolecarboxamide formyltransferase / IMP cyclohydrolase: purH.

Glycolysis (Embden-Meyerhof pathway), glucose => pyruvate (module M00001, complete in this genome)
1) alpha-D-Glucose <=> alpha-D-Glucose 6-phosphate. ATP + alpha-D-Glucose <=> ADP + alpha-D-Glucose 6-phosphate (R01786, EC 2.7.1.2). Catalysed by glucokinase: ML435_07245.
2) alpha-D-Glucose 6-phosphate <=> D-Fructose 6-phosphate (R13199, EC 5.3.1.9). Catalysed by glucose-6-phosphate isomerase: ML435_04325.
3) D-Fructose 6-phosphate <=> D-Fructose 1,6-bisphosphate. ATP + D-Fructose 6-phosphate <=> ADP + D-Fructose 1,6-bisphosphate (R00756, EC 2.7.1.11). Catalysed by 6-phosphofructokinase 1: pfkA (ML435_07965).
4) D-Fructose 1,6-bisphosphate <=> Glycerone phosphate + D-Glyceraldehyde 3-phosphate (R01068, EC 4.1.2.13). Catalysed by fructose-bisphosphate aldolase, class I: ML435_12550; fructose-bisphosphate aldolase, class II: ML435_10145.
5) Glycerone phosphate <=> D-Glyceraldehyde 3-phosphate. D-Glyceraldehyde 3-phosphate <=> Glycerone phosphate (R01015, EC 5.3.1.1). Catalysed by triosephosphate isomerase (TIM): tpiA (ML435_03685).
6) D-Glyceraldehyde 3-phosphate <=> 3-Phospho-D-glyceroyl phosphate. D-Glyceraldehyde 3-phosphate + Orthophosphate + NAD+ <=> 3-Phospho-D-glyceroyl phosphate + NADH + H+ (R01061, EC 1.2.1.12, 1.2.1.59). Catalysed by glyceraldehyde 3-phosphate dehydrogenase (phosphorylating): gap (ML435_03675); glyceraldehyde-3-phosphate dehydrogenase (NAD(P)+) (phosphorylating): ML435_07910. Alternatively: D-Glyceraldehyde 3-phosphate + Orthophosphate + NADP+ <=> 3-Phospho-D-glyceroyl phosphate + NADPH + H+ (R01063, EC 1.2.1.59). Catalysed by glyceraldehyde-3-phosphate dehydrogenase (NAD(P)+) (phosphorylating): ML435_07910.
7) 3-Phospho-D-glyceroyl phosphate <=> 3-Phospho-D-glycerate. ATP + 3-Phospho-D-glycerate <=> ADP + 3-Phospho-D-glyceroyl phosphate (R01512, EC 2.7.2.3). Catalysed by phosphoglycerate kinase: ML435_03680.
8) 3-Phospho-D-glycerate <=> 2-Phospho-D-glycerate. 2-Phospho-D-glycerate <=> 3-Phospho-D-glycerate (R01518, EC 5.4.2.11, 5.4.2.12). Catalysed by 2,3-bisphosphoglycerate-dependent phosphoglycerate mutase: ML435_01655, ML435_11615; 2,3-bisphosphoglycerate-independent phosphoglycerate mutase: gpmI (ML435_03690).
9) 2-Phospho-D-glycerate <=> Phosphoenolpyruvate. 2-Phospho-D-glycerate <=> Phosphoenolpyruvate + H2O (R00658, EC 4.2.1.11). Catalysed by enolase 1/2/3: eno (ML435_03695).
10) Phosphoenolpyruvate <=> Pyruvate. ATP + Pyruvate <=> ADP + Phosphoenolpyruvate (R00200, EC 2.7.1.40). Catalysed by pyruvate kinase: pyk (ML435_07960).

Methionine biosynthesis, aspartate => homoserine => methionine (module M00017, complete in this genome)
1) L-Aspartate <=> 4-Phospho-L-aspartate. ATP + L-Aspartate <=> ADP + 4-Phospho-L-aspartate (R00480, EC 2.7.2.4). Catalysed by aspartate kinase: ML435_06140, ML435_06465.
2) 4-Phospho-L-aspartate <=> L-Aspartate 4-semialdehyde. L-Aspartate 4-semialdehyde + Orthophosphate + NADP+ <=> 4-Phospho-L-aspartate + NADPH + H+ (R02291, EC 1.2.1.11). Catalysed by aspartate-semialdehyde dehydrogenase: ML435_06470.
3) L-Aspartate 4-semialdehyde <=> L-Homoserine. L-Homoserine + NAD+ <=> L-Aspartate 4-semialdehyde + NADH + H+ (R01773, EC 1.1.1.3). Catalysed by homoserine dehydrogenase: ML435_06145. Alternatively: L-Homoserine + NADP+ <=> L-Aspartate 4-semialdehyde + NADPH + H+ (R01775, EC 1.1.1.3). Catalysed by homoserine dehydrogenase: ML435_06145.
4) L-Homoserine <=> O-Succinyl-L-homoserine. Succinyl-CoA + L-Homoserine <=> CoA + O-Succinyl-L-homoserine (R01777, EC 2.3.1.46). Catalysed by homoserine O-acetyltransferase/O-succinyltransferase: ML435_00060.
5) O-Succinyl-L-homoserine <=> L-Cystathionine. O-Succinyl-L-homoserine + L-Cysteine <=> L-Cystathionine + Succinate (R03260, EC 2.5.1.48). Catalysed by cystathionine gamma-synthase: ML435_01555.
6) From the product of step 3: L-Homoserine <=> O-Phospho-L-homoserine. ATP + L-Homoserine <=> ADP + O-Phospho-L-homoserine (R01771, EC 2.7.1.39). Catalysed by homoserine kinase: thrB (ML435_06155).
7) O-Phospho-L-homoserine <=> L-Cystathionine. Reaction R13363. No gene is listed for this step.
8) L-Cystathionine <=> L-Homocysteine. L-Cystathionine + H2O <=> L-Homocysteine + Ammonia + Pyruvate (R01286, EC 4.4.1.13). Catalysed by cysteine-S-conjugate beta-lyase: ML435_01550.
9) L-Homocysteine <=> L-Methionine. 5-Methyltetrahydrofolate + L-Homocysteine <=> Tetrahydrofolate + L-Methionine (R00946, EC 2.1.1.13). Catalysed by methionine synthase / methylenetetrahydrofolate reductase (NADH): ML435_01545. Alternatively: 5-Methyltetrahydropteroyltri-L-glutamate + L-Homocysteine <=> Tetrahydropteroyltri-L-glutamate + L-Methionine (R04405, EC 2.1.1.14). Catalysed by 5-methyltetrahydropteroyltriglutamate--homocysteine methyltransferase: metE (ML435_01540).

Riboflavin biosynthesis, plants and bacteria, GTP => riboflavin/FMN/FAD (module M00125, complete in this genome)
1) GTP <=> 2,5-Diamino-6-(5-phospho-D-ribosylamino)pyrimidin-4(3H)-one. GTP + 4 H2O <=> Formate + 2,5-Diamino-6-(5-phospho-D-ribosylamino)pyrimidin-4(3H)-one + 2 Orthophosphate (R00425, EC 3.5.4.25). Catalysed by 3,4-dihydroxy 2-butanone 4-phosphate synthase / GTP cyclohydrolase II: ribB (ML435_08315).
2) 2,5-Diamino-6-(5-phospho-D-ribosylamino)pyrimidin-4(3H)-one <=> 5-Amino-6-(5'-phosphoribosylamino)uracil. 2,5-Diamino-6-(5-phospho-D-ribosylamino)pyrimidin-4(3H)-one + H2O <=> 5-Amino-6-(5'-phosphoribosylamino)uracil + Ammonia (R03459, EC 3.5.4.26). Catalysed by diaminohydroxyphosphoribosylaminopyrimidine deaminase / 5-amino-6-(5-phosphoribosylamino)uracil reductase: ribD (ML435_08325).
3) 5-Amino-6-(5'-phosphoribosylamino)uracil <=> 5-Amino-6-(5'-phospho-D-ribitylamino)uracil. 5-Amino-6-(5'-phospho-D-ribitylamino)uracil + NADP+ <=> 5-Amino-6-(5'-phosphoribosylamino)uracil + NADPH + H+ (R03458, EC 1.1.1.193). Catalysed by diaminohydroxyphosphoribosylaminopyrimidine deaminase / 5-amino-6-(5-phosphoribosylamino)uracil reductase: ribD.
4) 5-Amino-6-(5'-phospho-D-ribitylamino)uracil <=> 5-Amino-6-(1-D-ribitylamino)uracil. 5-Amino-6-(5'-phospho-D-ribitylamino)uracil + H2O <=> 5-Amino-6-(1-D-ribitylamino)uracil + Orthophosphate (R07280, EC 3.1.3.104). Catalysed by 5-amino-6-(5-phospho-D-ribitylamino)uracil phosphatase: ML435_04370.
5) New starting compound: D-Ribulose 5-phosphate <=> L-3,4-Dihydroxybutan-2-one 4-phosphate. D-Ribulose 5-phosphate <=> L-3,4-Dihydroxybutan-2-one 4-phosphate + Formate (R07281, EC 4.1.99.12). Catalysed by 3,4-dihydroxy 2-butanone 4-phosphate synthase / GTP cyclohydrolase II: ribB.
6) 5-Amino-6-(1-D-ribitylamino)uracil + L-3,4-Dihydroxybutan-2-one 4-phosphate <=> 6,7-Dimethyl-8-(D-ribityl)lumazine. 5-Amino-6-(1-D-ribitylamino)uracil + L-3,4-Dihydroxybutan-2-one 4-phosphate <=> 6,7-Dimethyl-8-(D-ribityl)lumazine + 2 H2O + Orthophosphate (R04457, EC 2.5.1.78). Catalysed by 6,7-dimethyl-8-ribityllumazine synthase: ribE (ML435_08310).
7) 6,7-Dimethyl-8-(D-ribityl)lumazine <=> Riboflavin. 2 6,7-Dimethyl-8-(D-ribityl)lumazine <=> Riboflavin + 5-Amino-6-(1-D-ribitylamino)uracil (R00066, EC 2.5.1.9). Catalysed by riboflavin synthase: ribE (ML435_08320).
8) Riboflavin <=> FMN. ATP + Riboflavin <=> ADP + FMN (R00549, EC 2.7.1.26). Catalysed by riboflavin kinase / FMN adenylyltransferase: ribF (ML435_05850).
9) FMN <=> FAD. ATP + FMN <=> Diphosphate + FAD (R00161, EC 2.7.7.2). Catalysed by riboflavin kinase / FMN adenylyltransferase: ribF.

Gluconeogenesis, oxaloacetate => fructose-6P (module M00003, complete in this genome)
1) Oxaloacetate <=> Phosphoenolpyruvate. ATP + Oxaloacetate <=> ADP + Phosphoenolpyruvate + CO2 (R00341, EC 4.1.1.49). Catalysed by phosphoenolpyruvate carboxykinase (ATP): pckA (ML435_08420).
2) Phosphoenolpyruvate <=> 2-Phospho-D-glycerate. Reaction R00658 (eno), as in step 9 of module M00001.
3) 2-Phospho-D-glycerate <=> 3-Phospho-D-glycerate. Reaction R01518 (ML435_01655, ML435_11615, gpmI), as in step 8 of module M00001.
4) 3-Phospho-D-glycerate <=> 3-Phospho-D-glyceroyl phosphate. Reaction R01512 (ML435_03680), as in step 7 of module M00001.
5) 3-Phospho-D-glyceroyl phosphate <=> D-Glyceraldehyde 3-phosphate. Reaction R01061 (gap, ML435_07910), as in step 6 of module M00001. Alternatively: Reaction R01063 (ML435_07910), as in step 6 of module M00001.
6) D-Glyceraldehyde 3-phosphate <=> Glycerone phosphate. Reaction R01015 (tpiA), as in step 5 of module M00001.
7) Glycerone phosphate + D-Glyceraldehyde 3-phosphate <=> D-Fructose 1,6-bisphosphate. Reaction R01068 (ML435_12550, ML435_10145), as in step 4 of module M00001.
8) D-Fructose 1,6-bisphosphate <=> D-Fructose 6-phosphate. D-Fructose 1,6-bisphosphate + H2O <=> D-Fructose 6-phosphate + Orthophosphate (R00762, EC 3.1.3.11). Catalysed by fructose-1,6-bisphosphatase III: ML435_12090.
